One subsystem of output_pathwaytools_HS (PaulineGHG/aucomana), a genome-scale metabolic model of an organism or community that the file does not name: 6 reactions and 1 gene.

1. methionine aminopeptidase, type I
   an N-terminal-L-methionyl-L-alanyl-[protein] + H2O -> an N-terminal L-alanyl-[protein] + L-methionine  (cytosol)
   Genes: CP000802_1_0170

2. methionine aminopeptidase, type I
   an N-terminal-L-methionyl-L-cysteinyl-[protein] + H2O -> an N-terminal L-cysteinyl-[protein] + L-methionine  (cytosol)
   Genes: CP000802_1_0170

3. methionine aminopeptidase, type I
   an N-terminal-L-methionyl-glycyl-[protein] + H2O -> an N-terminal glycyl-[protein] + L-methionine  (cytosol)
   Genes: CP000802_1_0170

4. methionine aminopeptidase, type I
   an N-terminal-L-methionyl-L-seryl-[protein] + H2O -> an N-terminal L-seryl-[protein] + L-methionine  (cytosol)
   Genes: CP000802_1_0170

5. methionine aminopeptidase, type I
   an N-terminal-L-methionyl-L-threonyl-[protein] + H2O -> an N-terminal L-threonyl-[protein] + L-methionine  (cytosol)
   Genes: CP000802_1_0170

6. methionine aminopeptidase, type I
   an N-terminal-L-methionyl-L-valyl-[protein] + H2O -> an N-terminal L-valyl-[protein] + L-methionine  (cytosol)
   Genes: CP000802_1_0170

Subsystem: Ac/N-end rule pathway